AGORA2 Campylobacter coli LMG 9860: N-glycan degradation
Organism: Campylobacter coli LMG 9860
4 reactions and 4 genes.

- N4-(Acetyl-Beta-D-Glucosaminyl)Asparagine + Water <-> N-acetyl-D-glucosamine + L-asparagine in the cytosol. 1-beta-Aspartyl-N-acetyl-D-glucosaminylamine L-asparaginohydrolase, encoded by FOC43_RS01325.
- CMP-N-acetyl-beta-neuraminate(2-) + alpha-N-acetylneuraminosyl-(2->3)-beta-D-galactosyl-(1->4)-beta-D-glucosylceramide(1-) <-> CMP + GD3 + proton in the cytosol. CMP-N-acetylneuraminate:alpha-N-acetylneuraminyl-2,3-beta-D-galactoside alpha-2,8-N-acetylneuraminyltransferase, encoded by CCO88_RS06590.
- alpha-N-Acetylneuraminyl-2,3-beta-D-galactosyl-R + CMP-N-acetyl-beta-neuraminate(2-) <-> alpha-N-Acetylneuraminyl-2,8-alpha-N-acetylneuraminyl-2,3-beta-D- galactosyl-R + CMP + proton in the cytosol. CMP-N-acetylneuraminate:alpha-N-acetylneuraminyl-2,3-beta-D-galactoside alpha-2,8-N-acetylneuraminyltransferase, encoded by CCO88_RS06590.
- D-Galactosyl-1,4-beta-D-glucosyl-R + UDP-D-galactose(2-) <-> D-Galactosyl-1,3-beta-D-galactosyl-1,4-beta-D-glucosyl-R + proton + UDP in the cytosol. UDP-alpha-D-galactose:D-galactosyl-(1->4)-beta-D-glucosyl-R 3-beta-galactosyltransferase, encoded by CCO88_RS07990 or WP_002840043.1.